One subsystem of 1316414.3 (emmamglass/PATHGENN), a genome-scale metabolic model of Enterococcus sp. HSIEG1: 8 reactions and 14 genes.
The model file names no subsystems; reactions are grouped by the subsystem or pathway that their identifiers have in BiGG, VMH, KEGG or MetaCyc, so a group may be only a fragment of its pathway.
Gene identifiers with a prefix, such as ega:AL523_14235, appear to be sequence matches in KEGG and can belong to other species.

reaction | equation | compartment | EC | gene rule | PMID
Pyruvic Carboxylase | ATP + Pyruvate + H2CO3 -> ADP + Phosphate + Oxaloacetate + H+ | cytosol | 6.4.1.1 | ega:AL523_14235 | -
Citrate Synthase | H2O + Acetyl-CoA + Oxaloacetate -> CoA + H+ + Citrate | cytosol | 2.3.3.1, 2.3.3.16, 2.3.3.3 | ega:AL523_06715 | -
Aconitate Hydratase | Citrate <-> H2O + cis-Aconitate | cytosol | 4.2.1.3, 4.2.1.4 | ecas:ECBG_01452 | -
Aconitate Hydratase, Cytoplasmic, Putative / Citrate Hydro-Lyase/Aconitase, Putative | cis-Aconitate + H2O <-> Isocitrate | cytosol | 4.2.1.3 | ecas:ECBG_01452 | -
Isocitrate:Nadp+ Oxidoreductase | Isocitrate + NADP <-> NADPH + H+ + Oxalosuccinate | cytosol | 1.1.1.42 | ega:AL523_06705 or ecas:ECBG_01451 | -
IDH (ambiguous) | Oxalosuccinate + H+ -> CO2 + 2-Oxoglutarate | cytosol | 1.1.1.42, 4.1.1.- | ega:AL523_06705 or ecas:ECBG_01451 | -
Complex_II | Q + Succinate <-> QH2 + Fumarate | cytosol | 1.3.5.1 | lpd:AYR62_15150 or ega:AL523_04130 or lbt:AYR52_03745 or lpx:ASU28_14005 or blr:BRLA_c045290 or fpra:CG447_11730 or ljo:LJ_1404 or ecas:ECBG_03052 | -
Succinate Thiokinase | ATP + CoA + Succinate <-> ADP + Phosphate + Succinyl-CoA | cytosol | 6.2.1.5 | asc:ASAC_1072 | -

Subsystem: Citrate cycle (TCA cycle)